CoA synthesis in Escherichia coli O104 H4 str C227 11
Subsystem of AGORA2 Escherichia coli O104 H4 str C227 11, a genome-scale metabolic model of Escherichia coli O104 H4 str C227 11, version 2.01. It holds 12 reactions and 10 genes.

- ATP + pantetheine <=> ADP + H+ + Pantetheine 4-phosphate in the cytosol. ATP:Pantothenate 4-Phosphotransferase (EC 2.7.1.33), encoded by 1048254.3.3123_7.peg.
- ATP + H+ + Pantetheine 4-phosphate => Dephospho-CoA + Diphosphate in the cytosol. Phosphopantetheine Adenylyltransferase (Ec 2.7.7.3), encoded by 1048254.3.2721_15.peg.
- ATP + Dephospho-CoA => ADP + CoA + H+ in the cytosol. Dephospho Coenzyme A Kinase (EC 2.7.1.24), encoded by 1048254.3.3727_12.peg.
- 2-Dehydropantoate <=> 3-methyl-2-oxobutanoate + formaldehyde in the cytosol. 2 dehydropantoate formaldehyde lyase 3 methyl 2 oxobutanoate forming, encoded by C22711_RS29195.
- 3-methyl-2-oxobutanoate + H2O + 5,10-Methylenetetrahydrofolate => 2-Dehydropantoate + 5,6,7,8-Tetrahydrofolate in the cytosol. 3-methyl-2-oxobutanoate hydroxymethyltransferase (EC 2.1.2.11), encoded by 1048254.3.3758.peg.
- 2-Dehydropantoate + H+ + NADPH => NADP+ + (R)-Pantoate in the cytosol. 2-dehydropantoate 2-reductase (EC 1.1.1.169), encoded by 1048254.3.4078.peg.
- beta-alanine + ATP + (R)-Pantoate => AMP + H+ + (R)-Pantothenate + Diphosphate in the cytosol. pantothenate synthase (EC 6.3.2.1), encoded by 1048254.3.3757.peg.
- ATP + (R)-Pantothenate => D-4-Phosphopantothenate + ADP + H+ in the cytosol. Pantothenate Kinase (EC 2.7.1.33), encoded by 1048254.3.3123_7.peg.
- D-4-Phosphopantothenate + CTP + L-cysteine => N-((R)-4-Phosphopantothenoyl)-L-cysteine + CMP + H+ + Diphosphate in the cytosol. (R)-4-Phosphopantothenate:L-Cysteine Ligase Ec:6.3.2.5, encoded by 1048254.3.2726.peg.
- N-((R)-4-Phosphopantothenoyl)-L-cysteine + H+ => CO2 + Pantetheine 4-phosphate in the cytosol. Phosphopantothenoylcysteine Decarboxylase (EC 4.1.1.36), encoded by 1048254.3.2726.peg.
- apoprotein + CoA => acyl carrier protein + H+ + adenosine 3,5-bismonophosphate(4-) in the cytosol. acyl-carrier protein synthase (EC 2.7.8.7), encoded by C22711_RS00150.
- acyl carrier protein + H2O => apoprotein + H+ + Pantetheine 4-phosphate in the cytosol. [acyl-carrier-protein] phosphodiesterase (EC 3.1.4.14), encoded by C22711_RS25150.

Genes: C22711_RS29195, C22711_RS00150, C22711_RS25150, 1048254.3.3727_12.peg, 1048254.3.4078.peg, 1048254.3.3758.peg, 1048254.3.3757.peg, 1048254.3.3123_7.peg, 1048254.3.2726.peg, 1048254.3.2721_15.peg